Oxidative Phosphorylation in Saccharomyces cerevisiae S288C
Subsystem of CLIB215 (cdanielmachado/yeast_36_strains), a genome-scale metabolic model of Saccharomyces cerevisiae S288C. It holds 13 reactions and 73 genes.
The model file names no subsystems; reactions are grouped by the subsystem or pathway that their identifiers have in BiGG, VMH, KEGG or MetaCyc, so a group may be only a fragment of its pathway.

reaction | equation | compartment | EC | gene rule | PMID
ATP synthase  Golgi Apparatus | ADP [golgi apparatus] + 3 H+ [cytosol] + Phosphate [golgi apparatus] → ATP [golgi apparatus] + H2O [golgi apparatus] + 2 H+ [golgi apparatus] | several | 3.6.3.14 | VMA11 and STV1 and VMA5 and VMA16 and VMA8 and VMA1 and VMA2 and VMA3 and VMA7 and VMA10 and VMA6 and VMA4 and VMA13 | -
ATP synthase  mitochondrial | ADP [mitochondria] + 3 H+ [cytosol] + Phosphate [mitochondria] → ATP [mitochondria] + H2O [mitochondria] + 2 H+ [mitochondria] | several | 3.6.3.14 | (ATP4 and ATP14 and ATP2 and ATP5 and ATP16 and ATP1 and ATP6 and ATP8 and OLI1 and ATP3 and INH1 and ATP17 and ATP7 and ATP18 and ATP15) or (ATP15 and ATP19 and ATP14 and ATP2 and TIM11 and INH1 and ATP3 and OLI1 and ATP8 and ATP6 and ATP1 and ATP16 and ATP5 and ATP17 and ATP7 and ATP18 and ATP4 and ATP20) | -
ATP synthase  vacuole | ADP [vacuole] + 3 H+ [cytosol] + Phosphate [vacuole] → ATP [vacuole] + H2O [vacuole] + 2 H+ [vacuole] | several | 3.6.3.14 | VMA11 and VPH1 and VMA5 and VMA16 and VMA8 and VMA1 and VMA2 and VMA3 and VMA7 and VMA10 and VMA6 and VMA4 and VMA13 | -
Formate  dehydrogenase  cytosolicmitochondrial | Formate [cytosol] + H+ [cytosol] + Ubiquinone 6 [mitochondria] → CO2 [cytosol] + Ubiquinol 6 [mitochondria] | several | 1.2.2.1 | - | -
Fumarate reductase | FADH2 + Fumarate → FAD + Succinate | mitochondria | 1.3.5.1 | OSM1 | -
NADH dehydrogenase  cytosolicmitochondrial | H+ [cytosol] + NADH [cytosol] + Ubiquinone 6 [mitochondria] → NAD+ [cytosol] + Ubiquinol 6 [mitochondria] | several | 1.6.99.3 | NDE1 or NDE2 | -
NADH dehydrogenase  mitochondrial | H+ + NADH + Ubiquinone 6 → NAD+ + Ubiquinol 6 | mitochondria | 1.6.99.3 | NDI1 or ACP1 | -
Inorganic diphosphatase | H2O + Diphosphate → H+ + 2 Phosphate | mitochondria | 3.6.1.1 | PPA2 | -
Succinate dehydrogenase  ubiquinone 6   mitochondrial | FADH2 + Ubiquinone 6 ⇌ FAD + Ubiquinol 6 | mitochondria | 1.3.5.1 | (SDH2 and SDH4 and SDH1 and SHH3) or (SDH1 and SDH4 and SDH3 and SDH2) or (SDH2 and SDH3 and SDH1 and SHH4) or (SDH3 and SDH4 and SDH9 and SDH2) | -
Thioredoxin reductase (NADPH) | H+ + NADPH + Oxidized thioredoxin → NADP+ + Reduced thioredoxin | cytosol | 1.6.4.5, 1.8.1.9 | TRX1 or (TRR1 and TRR1) or (TRR1 and TRX2) | -
Cytochrome c peroxidase  mitochondrial | 2 Ferrocytochrome c C42H53FeN8O6S2 + Hydrogen peroxide → 2 Ferricytochrome c C42H52FeN8O6S2 + 2 H2O | mitochondria | - | (CCP1 and CYC1) or (CCP1 and CYC7) | -
Ubiquinol 6 cytochrome c reductase | 2 Ferricytochrome c C42H52FeN8O6S2 [mitochondria] + 1.5 H+ [mitochondria] + Ubiquinol 6 [mitochondria] → 2 Ferrocytochrome c C42H53FeN8O6S2 [mitochondria] + 1.5 H+ [cytosol] + Ubiquinone 6 [mitochondria] | several | - | (QCR2 and QCR8 and QCR9 and RIP1 and COR1 and COB and QCR7 and QCR6 and QCR10 and CYT1 and CYC7) or (QCR2 and QCR8 and QCR9 and RIP1 and COR1 and COB and QCR7 and QCR6 and QCR10 and CYT1 and CYC1) | -
Cytochrome c oxidase  mitochondrial | 4 Ferrocytochrome c C42H53FeN8O6S2 [mitochondria] + 6 H+ [mitochondria] + O2 [mitochondria] → 4 Ferricytochrome c C42H52FeN8O6S2 [mitochondria] + 2 H2O [mitochondria] + 6 H+ [cytosol] | several | - | (COX7 and COX12 and COX6 and COX4 and COX3 and COX1 and COX2 and COX9 and COX13 and COX5B and COX8 and CYC1) or (COX5A and COX8 and COX6 and COX4 and COX3 and COX1 and COX2 and COX9 and COX13 and COX12 and COX7 and CYC7) or (COX5A and COX8 and COX6 and COX4 and COX3 and COX1 and COX2 and COX9 and COX13 and COX12 and COX7 and CYC1) or (COX7 and COX12 and COX6 and COX4 and COX3 and COX1 and COX2 and COX9 and COX13 and COX5B and COX8 and CYC7) | -